Phenylalanine metabolism in Escherichia coli KTE201
Subsystem of AGORA2 Escherichia coli KTE201, a genome-scale metabolic model of Escherichia coli KTE201, version 2.01. It holds 20 reactions and 28 genes.

- D-Erythrose 4-phosphate + H2O + Phosphoenolpyruvate → 2-Dehydro-3-deoxy-D-arabino-heptonate 7-phosphate + phosphate in the cytosol. 3-deoxy-D-arabino-heptulosonate 7-phosphate synthetase (EC 4.1.2.15), encoded by (A15C_RS09895 or A15C_RS04535 or A15C_RS19980 or A15C_RS08385) and unknown genes. MetaNetX MNXR1486.
- 2-Dehydro-3-deoxy-D-arabino-heptonate 7-phosphate → 3-Dehydroquinate + phosphate in the cytosol. 3-dehydroquinate synthase (EC 4.2.3.4), encoded by WP_000439850.1 or A15C_RS15810. MetaNetX MNXR1594.
- 3-Dehydroquinate → 3-Dehydroshikimate + H2O in the cytosol. 3-dehydroquinate dehydratase, irreversible (EC 4.2.1.10), encoded by A15C_RS04595. MetaNetX MNXR55233.
- 3-Dehydroshikimate + H+ + NADPH ⇌ NADP+ + Shikimate in the cytosol. shikimate dehydrogenase (EC 1.1.1.25), encoded by A15C_RS16325 or A15C_RS04600 or WP_000451246.1 or WP_000383469.1. MetaNetX MNXR55917.
- NAD+ + Shikimate ⇌ 3-Dehydroshikimate + H+ + NADH in the cytosol. shikimate:NAD+ 3-oxidoreductase, encoded by WP_000383469.1.
- ATP + Shikimate → ADP + H+ + Shikimate 5-phosphate in the cytosol. shikimate kinase (EC 2.7.1.71), encoded by 1181747.3.4514_1.peg. MetaNetX MNXR4842.
- Phosphoenolpyruvate + Shikimate 5-phosphate ⇌ 5-O-(1-Carboxyvinyl)-3-phosphoshikimate + phosphate in the cytosol. 3-phosphoshikimate 1-carboxyvinyltransferase (EC 2.5.1.19), encoded by 1181747.3.1646_6.peg. MetaNetX MNXR4464.
- 5-O-(1-Carboxyvinyl)-3-phosphoshikimate → chorismate + phosphate in the cytosol. chorismate synthase (EC 4.2.3.5), encoded by 1181747.3.3374.peg. MetaNetX MNXR1160.
- chorismate → Prephenate in the cytosol. chorismate mutase (EC 5.4.99.5), encoded by 1181747.3.1247_10.peg or 1181747.3.3609_10_13.peg or 1181747.3.3610_10_23.peg. MetaNetX MNXR1159.
- L-Arogenate + 2-Oxoglutarate ⇌ L-glutamate + Prephenate in the cytosol. L-arogenate aminotransferase, encoded by WP_032140966.1 or A15C_RS17285.
- 2-Oxoglutarate + L-phenylalanine ⇌ L-glutamate + keto-phenylpyruvate in the cytosol. Phenylalanine Transaminase (EC 2.6.1.1, 2.6.1.42, 2.6.1.5, 2.6.1.57, 2.6.1.58, 2.6.1.9), encoded by 1181747.3.1666_21.peg or 1181747.3.1762_21.peg or 1181747.3.3061_20.peg or 1181747.3.3647_21.peg or 1181747.3.456_21.peg or 1181747.3.95_16.peg. Rhea 25155; KEGG R00694; MetaNetX MNXR102631.
- O2 + keto-phenylpyruvate → 2-Hydroxyphenylacetate + CO2 in the cytosol. Phenylpyruvate:Oxygen Oxidoreductase (Hydroxylating, Decarboxylating) (EC 1.13.11.27), encoded by A15C_RS22540 or A15C_RS22540. Rhea 31110; KEGG R01372; MetaNetX MNXR103126.
- L-Arogenate + Oxaloacetate ⇌ L-aspartate + Prephenate in the cytosol. L-arogenate:2-oxoglutarate aminotransferase (EC 2.6.1.57), encoded by 1181747.3.1666_21.peg or 1181747.3.1762_21.peg or 1181747.3.3061_20.peg or 1181747.3.3647_21.peg or 1181747.3.456_21.peg or 1181747.3.95_16.peg. MetaNetX MNXR8691.
- H+ + Prephenate → CO2 + H2O + keto-phenylpyruvate in the cytosol. prephenate dehydratase (EC 4.2.1.51), encoded by 1181747.3.3609_10_13.peg. MetaNetX MNXR4404.
- NADP+ + Quinate ⇌ 3-Dehydroquinate + H+ + NADPH in the cytosol. L-quinate:NADP+ 3-oxidoreductase, encoded by WP_000383469.1.
- NAD+ + Quinate ⇌ 3-Dehydroquinate + H+ + NADH in the cytosol. Quinate:NAD+ 5-oxidoreductase, encoded by WP_000383469.1.
- ATP + CoA + phenylacetate → AMP + phenylacetyl-CoA(4-) + Diphosphate in the cytosol. Phenylacetate Coenzyme A Ligase (EC 6.2.1.30), no gene assigned. Rhea 20959; KEGG R02539; MetaNetX MNXR102315.
- H2O + O2 + phenylacetyl-CoA(4-) → cis-dihydrodiol derivative of phenylacetyl-CoA in the cytosol. predicted multicomponent oxygenase/reductase subunit for phenylacetic acid degradation (EC 1.14.13.149), no gene assigned.
- CoA + cis-dihydrodiol derivative of phenylacetyl-CoA + H2O → Acetyl-CoA + 3-hydroxyadipyl-CoA in the cytosol. Beta-ketoadipyl-CoA thiolase (EC 2.3.1.16), no gene assigned.
- H+ + L-phenylalanine → CO2 + 2-phenylethanamine in the cytosol. L-Phenylalanine Carboxy-Lyase (EC 4.1.1.28, 4.1.1.53), encoded by A15C_RS12755 or WP_001005579.1. Rhea 19720; KEGG R00699; MetaNetX MNXR102650.